MetaCyc:heme b biosynthesis I (aerobic) in an organism or community that the file does not name
Subsystem of Model Exported from COBRA Toolbox (emilpaulitz/PCM), a genome-scale metabolic model of an organism or community that the file does not name. It holds 9 reactions and 7 genes.

reaction | equation | compartment | EC | gene rule | PMID
CPPGO_h_EXP_1: coproporphyrinogen III oxidase d0 | O2, oxygen + 2 H+, proton + Coproporphyrinogen_III + 0.639149 prot_G00279 => 2 H2O, water + Protoporphyrinogen_IX + 2 CO2, carbon dioxide | chloroplast | 1.3.3.3 | ATAre_2_1G12360 | -
R03222: protoporphyrinogen-IX:oxygen oxidoreductase | 3 O2, oxygen + Protoporphyrinogen_IX + 2.22611 prot_G01143 => 3 Hydrogen peroxide + Protoporphyrin | chloroplast | 1.3.3.4 | ATAre_2_4G11760 | -
R00310_EXP_1: protoheme ferro-lyase (protoporphyrin-forming) | Protoporphyrin + Fe2+ + 183.091 prot_O04921 => Heme + 2 H+, proton | chloroplast | 4.98.1.1 | At2g30390 | -
R00310_REV_EXP_1: protoheme ferro-lyase (protoporphyrin-forming) (reversible) | Heme + 2 H+, proton + 0.0271164 prot_O04921 => Protoporphyrin + Fe2+ | chloroplast | 4.98.1.1 | At2g30390 | -
R00310_EXP_2: protoheme ferro-lyase (protoporphyrin-forming) | Protoporphyrin + Fe2+ + 40.071 prot_P42043 => Heme + 2 H+, proton | chloroplast | 4.98.1.1 | At5g26030 | -
R00310_REV_EXP_2: protoheme ferro-lyase (protoporphyrin-forming) (reversible) | Heme + 2 H+, proton + 0.02492 prot_P42043 => Protoporphyrin + Fe2+ | chloroplast | 4.98.1.1 | At5g26030 | -
CPPGO_h_EXP_2: coproporphyrinogen III oxidase d0 | O2, oxygen + 2 H+, proton + Coproporphyrinogen_III + 0.593437 prot_G01112 => 2 H2O, water + Protoporphyrinogen_IX + 2 CO2, carbon dioxide | chloroplast | 1.3.3.3 | ATAre_2_4G13400 | -
UPPD_h_EXP_1: uroporphyrinogen III decarboxylase d0 | 4 H+, proton + Uroporphyrinogen_III + 31.9444 prot_G00570 => Coproporphyrinogen_III + 4 CO2, carbon dioxide | chloroplast | 4.1.1.37 | ATAre_2_2G39330 | -
UPPD_h_EXP_2: uroporphyrinogen III decarboxylase d0 | 4 H+, proton + Uroporphyrinogen_III + 33.8696 prot_G00825 => Coproporphyrinogen_III + 4 CO2, carbon dioxide | chloroplast | 4.1.1.37 | ATAre_2_3G23930 | -